Cardiolipin Biosynthesis CL(12:0/15:0/15:0/22:0) (SMP0190305)

Organism: Homo sapiens
Category: Metabolite Pathway / Metabolic

Description:
Cardiolipin (CL) is an important component of the inner mitochondrial membrane where it constitutes about 20% of the total lipid composition. It is essential for the optimal function of numerous enzymes that are involved in mitochondrial energy metabolism (Wikipedia). Cardiolipin biosynthesis occurs mainly in the mitochondria, but there also exists an alternative synthesis route for CDP-diacylglycerol that takes place in the endoplasmic reticulum. This second route may supplement this pathway. All membrane-localized enzymes are coloured dark green in the image. First, dihydroxyacetone phosphate (or glycerone phosphate) from glycolysis is used by the cytosolic enzyme glycerol-3-phosphate dehydrogenase [NAD(+)] to synthesize sn-glycerol 3-phosphate. Second, the mitochondrial outer membrane enzyme glycerol-3-phosphate acyltransferase esterifies an acyl-group to the sn-1 position of sn-glycerol 3-phosphate to form 1-acyl-sn-glycerol 3-phosphate (lysophosphatidic acid or LPA). Third, the enzyme 1-acyl-sn-glycerol-3-phosphate acyltransferase converts LPA into phosphatidic acid (PA or 1,2-diacyl-sn-glycerol 3-phosphate) by esterifying an acyl-group to the sn-2 position of the glycerol backbone. PA is then transferred to the inner mitochondrial membrane to continue cardiolipin synthesis. Fourth, magnesium-dependent phosphatidate cytidylyltransferase catalyzes the conversion of PA into CDP-diacylglycerol. Fifth, CDP-diacylglycerol--glycerol-3-phosphate 3-phosphatidyltransferase synthesizes phosphatidylglycerophosphate (PGP). Sixth, phosphatidylglycerophosphatase and protein-tyrosine phosphatase dephosphorylates PGP to form phosphatidylglycerol (PG). Last, cardiolipin synthase catalyzes the synthesis of cardiolipin by transferring a phosphatidyl group from a second CDP-diacylglycerol to PG. It requires a divalent metal cation cofactor.

Proteins:
Glycerol-3-phosphate dehydrogenase [NAD(+)], cytoplasmic (GPD1, P21695); 1-Acyl-sn-glycerol-3-phosphate acyltransferase epsilon (AGPAT5, Q9NUQ2); Phosphatidate cytidylyltransferase 2 (CDS2, O95674); CDP-diacylglycerol--glycerol-3-phosphate 3-phosphatidyltransferase, mitochondrial (PGS1, Q32NB8); Phosphatidylglycerophosphatase and protein-tyrosine phosphatase 1 (PTPMT1, Q8WUK0); Cardiolipin synthase (CRLS1, Q9UJA2); Glycerol-3-phosphate acyltransferase

Genes in the diagram:
GPAM

Metabolites:
CDP-DG(12:0/15:0); CDP-DG(15:0/22:0); CL(12:0/15:0/15:0/22:0); Coenzyme A; Cytidine monophosphate; Cytidine triphosphate; Dihydroxyacetone phosphate; Glycerol 3-phosphate; Hydrogen Ion; Lauroyl-CoA; LysoPA(12:0/0:0); NAD; NADH; PA(12:0/15:0); Pentadecanoyl-CoA; PG(16:0/16:0); PGP(12:0/15:0); Phosphate; Pyrophosphate; Water

Reactions among these elements:
1. Dihydroxyacetone phosphate + NADH => Glycerol 3-phosphate + NAD; enzyme: Glycerol-3-phosphate dehydrogenase [NAD(+)], cytoplasmic (GPD1)
2. Lauroyl-CoA + Glycerol 3-phosphate => Coenzyme A + LysoPA(12:0/0:0); enzyme: Glycerol-3-phosphate acyltransferase (GPAM), glycerol-3-phosphate acyltransferase

References:
PMID 16678169, PMID 21173190, PMID 22409430, PMID 18238778, PMID 24549054, PMID 7772607, PMID 14702039, PMID 17974005